Metabolic pathways - Pseudozyma flocculosa (part 5 of 8)
KEGG pathway pfp01100
Organism: Pseudozyma flocculosa (Eukaryotes > Fungi > Basidiomycetes > Ustilaginomycetes)
Genes are placed on KEGG's reference pathway by orthology. The organism may not use every step.

[Further reactions]
  4alpha-Methyl-5alpha-ergosta-8,14,24(28)-trien-3beta-ol <=> 4alpha-Methylfecosterol. 4alpha-Methyl-5alpha-ergosta-8,14,24(28)-trien-3beta-ol + NADPH + H+ <=> 4alpha-Methylfecosterol + NADP+ (R07483, EC 1.3.1.70). Catalysed by Delta14-sterol reductase: PFL1_01226.
  Delta7-Avenasterol <=> 5-Dehydroavenasterol. Delta7-Avenasterol + 2 Ferrocytochrome b5 + Oxygen + 2 H+ <=> 5-Dehydroavenasterol + 2 Ferricytochrome b5 + 2 H2O (R07486, EC 1.14.19.20). Catalysed by Delta7-sterol 5-desaturase: PFL1_02493.
  Acetyl-CoA <=> Malonyl-CoA. ATP + Acetyl-CoA + HCO3- <=> ADP + Orthophosphate + Malonyl-CoA (R00742, EC 6.4.1.2). Catalysed by acetyl-CoA carboxylase / biotin carboxylase 1: PFL1_01422.
  3-Oxopropanoate <=> 3-Hydroxypropanoate. 3-Hydroxypropanoate + NADP+ <=> 3-Oxopropanoate + NADPH + H+ (R09289, EC 1.1.1.-). Catalysed by 3-hydroxy acid dehydrogenase / malonic semialdehyde reductase: PFL1_02454.
  (3S)-Citramalyl-CoA <=> Acetyl-CoA + Pyruvate (R00237, EC 4.1.3.25). Catalysed by (S)-citramalyl-CoA lyase: PFL1_04891.
  Lathosterol <=> 7-Dehydrocholesterol. Lathosterol + 2 Ferrocytochrome b5 + Oxygen + 2 H+ <=> 7-Dehydrocholesterol + 2 Ferricytochrome b5 + 2 H2O (R07215, EC 1.14.19.20). Catalysed by Delta7-sterol 5-desaturase: PFL1_02493.
  OPC8-CoA <=> trans-2-Enoyl-OPC8-CoA. OPC8-CoA + FAD <=> trans-2-Enoyl-OPC8-CoA + FADH2 (R07888, EC 1.3.3.6). Catalysed by acyl-CoA oxidase: PFL1_00110, PFL1_00646, PFL1_02722, PFL1_06738.
  3-Oxo-OPC8-CoA <=> OPC6-CoA. OPC6-CoA + Acetyl-CoA <=> CoA + 3-Oxo-OPC8-CoA (R07891, EC 2.3.1.16). Catalysed by acetyl-CoA acyltransferase 1: PFL1_02342, PFL1_03840, PFL1_03866.
  OPC6-CoA <=> trans-2-Enoyl-OPC6-CoA. OPC6-CoA + FAD <=> trans-2-Enoyl-OPC6-CoA + FADH2 (R07892, EC 1.3.3.6). Catalysed by acyl-CoA oxidase: PFL1_00110, PFL1_00646, PFL1_02722, PFL1_06738.
  3-Oxo-OPC6-CoA <=> OPC4-CoA. OPC4-CoA + Acetyl-CoA <=> CoA + 3-Oxo-OPC6-CoA (R07895, EC 2.3.1.16). Catalysed by acetyl-CoA acyltransferase 1: PFL1_02342, PFL1_03840, PFL1_03866.
  OPC4-CoA <=> trans-2-Enoyl-OPC4-CoA. OPC4-CoA + FAD <=> trans-2-Enoyl-OPC4-CoA + FADH2 (R07896, EC 1.3.3.6). Catalysed by acyl-CoA oxidase: PFL1_00110, PFL1_00646, PFL1_02722, PFL1_06738.
  3-Oxo-OPC4-CoA <=> (+)-7-Isojasmonic acid CoA. (+)-7-Isojasmonic acid CoA + Acetyl-CoA <=> CoA + 3-Oxo-OPC4-CoA (R07899, EC 2.3.1.16). Catalysed by acetyl-CoA acyltransferase 1: PFL1_02342, PFL1_03840, PFL1_03866.
  L-Phenylalanine <=> trans-Cinnamate. L-Phenylalanine <=> trans-Cinnamate + Ammonia (R00697, EC 4.3.1.24). Catalysed by phenylalanine ammonia-lyase: PFL1_00351.
  4-Coumarate <=> p-Coumaroyl-CoA. ATP + 4-Coumarate + CoA <=> AMP + Diphosphate + p-Coumaroyl-CoA (R01616, EC 6.2.1.12). Catalysed by 4-coumarate--CoA ligase: PFL1_02584, PFL1_05663.
  Pyruvate <=> Oxaloacetate. ATP + Pyruvate + HCO3- <=> ADP + Orthophosphate + Oxaloacetate (R00344, EC 6.4.1.1). Catalysed by pyruvate carboxylase: PFL1_00928.
  Citrate <=> Acetyl-CoA. ATP + Citrate + CoA <=> ADP + Orthophosphate + Acetyl-CoA + Oxaloacetate (R00352, EC 2.3.3.8). Catalysed by ATP citrate (pro-S)-lyase: PFL1_01000.
  2-Oxoglutarate <=> L-Glutamate. L-Glutamate + NADP+ + H2O <=> 2-Oxoglutarate + Ammonia + NADPH + H+ (R00248, EC 1.4.1.4). Catalysed by glutamate dehydrogenase (NADP+): PFL1_03902.
  D-Erythrose 4-phosphate + Glycerone phosphate <=> Sedoheptulose 1,7-bisphosphate. Sedoheptulose 1,7-bisphosphate <=> Glycerone phosphate + D-Erythrose 4-phosphate (R01829, EC 4.1.2.13). Catalysed by fructose-bisphosphate aldolase, class II: PFL1_00055, PFL1_04466.
  S-Adenosyl-L-methionine <=> S-Adenosylmethioninamine. S-Adenosyl-L-methionine + H+ <=> S-Adenosylmethioninamine + CO2 (R00178, EC 4.1.1.50). Catalysed by S-adenosylmethionine decarboxylase: PFL1_01123.
  S-Adenosylmethioninamine <=> 5'-Methylthioadenosine. S-Adenosylmethioninamine + Putrescine <=> 5'-Methylthioadenosine + Spermidine (R01920, EC 2.5.1.16). Catalysed by spermidine synthase / saccharopine dehydrogenase (NADP+, L-glutamate-forming): PFL1_02581.
  5'-Methylthioadenosine <=> S-Methyl-5-thio-D-ribose 1-phosphate. 5'-Methylthioadenosine + Orthophosphate <=> Adenine + S-Methyl-5-thio-D-ribose 1-phosphate (R01402, EC 2.4.2.28). Catalysed by 5'-methylthioadenosine phosphorylase: PFL1_03406.
  Precorrin 2 <=> Sirohydrochlorin. Precorrin 2 + NAD+ <=> Sirohydrochlorin + NADH + H+ (R03947, EC 1.3.1.76). Catalysed by precorrin-2 dehydrogenase / sirohydrochlorin ferrochelatase: PFL1_06158.
  Dolichyl phosphate D-mannose + [Protein]-L-serine <=> (Man)1 (Ser/Thr)1. Dolichyl phosphate D-mannose + [Protein]-L-serine <=> Dolichyl phosphate + G13027 (R07620, EC 2.4.1.109). Catalysed by dolichyl-phosphate-mannose-protein mannosyltransferase: PFL1_05199, PFL1_05295, PFL1_06754.
  5-Oxopentanoate <=> Glutarate. 5-Oxopentanoate + NAD+ + H2O <=> Glutarate + NADH + H+ (R02401, EC 1.2.1.20). Catalysed by succinate-semialdehyde dehydrogenase / glutarate-semialdehyde dehydrogenase: PFL1_05237.
  3-Ketoglutaryl-[acp] methyl ester <=> 3-Hydroxyglutaryl-[acp] methyl ester. 3-Ketoglutaryl-[acp] methyl ester + NADPH + H+ <=> 3-Hydroxyglutaryl-[acp] methyl ester + NADP+ (R10116, EC 1.1.1.100). Catalysed by 3-oxoacyl-[acyl-carrier protein] reductase: PFL1_03688.
  3-Ketopimeloyl-[acp] methyl ester <=> 3-Hydroxypimeloyl-[acp] methyl ester. 3-Ketopimeloyl-[acp] methyl ester + NADPH + H+ <=> 3-Hydroxypimeloyl-[acp] methyl ester + NADP+ (R10120, EC 1.1.1.100). Catalysed by 3-oxoacyl-[acyl-carrier protein] reductase: PFL1_03688.
  Uridine <=> alpha-D-Ribose 1-phosphate. Uridine + Orthophosphate <=> Uracil + alpha-D-Ribose 1-phosphate (R01876, EC 2.4.2.3). Catalysed by uridine phosphorylase: PFL1_02298.
  Xylitol <=> D-Xylulose. Xylitol + NAD+ <=> D-Xylulose + NADH + H+ (R01896, EC 1.1.1.14, 1.1.1.9). Catalysed by L-iditol 2-dehydrogenase: PFL1_06369; D-xylulose reductase: PFL1_00406.
  D-Xylulose <=> D-Xylulose 5-phosphate. ATP + D-Xylulose <=> ADP + D-Xylulose 5-phosphate (R01639, EC 2.7.1.17). Catalysed by xylulokinase: PFL1_05634.
  (GlcA)1 (GlcNAc)1 (S)1 <=> (GlcA)1 (GlcNAc)1. G09660 + H2O <=> G02632 + Sulfate (R07819, EC 3.1.6.14). Catalysed by N-acetylglucosamine-6-sulfatase: PFL1_01801.
  5-Carboxy-2-pentenoyl-CoA <=> (3S)-3-Hydroxyadipyl-CoA. 5-Carboxy-2-pentenoyl-CoA + H2O <=> (3S)-3-Hydroxyadipyl-CoA (R06942, EC 4.2.1.17). Catalysed by enoyl-CoA hydratase: PFL1_06389.
  (3S)-3-Hydroxyadipyl-CoA <=> 3-Oxoadipyl-CoA. (3S)-3-Hydroxyadipyl-CoA + NAD+ <=> 3-Oxoadipyl-CoA + NADH + H+ (R06941, EC 1.1.1.157, 1.1.1.35). Catalysed by 3-hydroxyacyl-CoA dehydrogenase: PFL1_02306; 3-hydroxybutyryl-CoA dehydrogenase: PFL1_06344.
  Coproporphyrin III <=> Fe-coproporphyrin III. Fe-coproporphyrin III + 2 H+ <=> Coproporphyrin III + Fe2+ (R11329, EC 4.99.1.9). Catalysed by protoporphyrin/coproporphyrin ferrochelatase: PFL1_02218.
  2-Methylcitrate <=> (Z)-But-2-ene-1,2,3-tricarboxylate. 2-Methylcitrate <=> (Z)-But-2-ene-1,2,3-tricarboxylate + H2O (R04424, EC 4.2.1.79). Catalysed by 2-methylcitrate dehydratase: PFL1_03020.
  (2S,3R)-3-Hydroxybutane-1,2,3-tricarboxylate <=> Succinate. (2S,3R)-3-Hydroxybutane-1,2,3-tricarboxylate <=> Pyruvate + Succinate (R00409, EC 4.1.3.30). Catalysed by isocitrate/methylisocitrate lyase: PFL1_03310, PFL1_06093.
  D-Fructose 6-phosphate <=> D-Mannose 6-phosphate. D-Mannose 6-phosphate <=> D-Fructose 6-phosphate (R00772, EC 5.3.1.8). Catalysed by mannose-6-phosphate isomerase: PFL1_02640, PFL1_06671.
  Oxaloacetate <=> L-Aspartate. L-Aspartate + 2-Oxoglutarate <=> Oxaloacetate + L-Glutamate (R00355, EC 2.6.1.1). Catalysed by aspartate aminotransferase, cytoplasmic: PFL1_01419, PFL1_03508; aspartate aminotransferase, mitochondrial: PFL1_03411.
  Pyruvate <=> L-Alanine. L-Alanine + 2-Oxoglutarate <=> Pyruvate + L-Glutamate (R00258, EC 2.6.1.2). Catalysed by alanine transaminase: PFL1_01174.
  Glycine <=> 5-Aminolevulinate. Succinyl-CoA + Glycine <=> 5-Aminolevulinate + CoA + CO2 (R00830, EC 2.3.1.37). Catalysed by 5-aminolevulinate synthase: PFL1_04696.
  Sirohydrochlorin <=> Siroheme. Siroheme + 2 H+ <=> Fe2+ + Sirohydrochlorin (R02864, EC 4.99.1.4). Catalysed by precorrin-2 dehydrogenase / sirohydrochlorin ferrochelatase: PFL1_06158.
  Acetate <=> Acetyl phosphate. ATP + Acetate <=> ADP + Acetyl phosphate (R00315, EC 2.7.2.1). Catalysed by acetate kinase: PFL1_02266.
  Acetate <=> Acetyl-CoA. ATP + Acetate + CoA <=> AMP + Diphosphate + Acetyl-CoA (R00235, EC 6.2.1.1). Catalysed by acetyl-CoA synthetase: PFL1_02905.
  2-Oxo-3-hydroxy-4-phosphobutanoate <=> O-Phospho-4-hydroxy-L-threonine. O-Phospho-4-hydroxy-L-threonine + 2-Oxoglutarate <=> 2-Oxo-3-hydroxy-4-phosphobutanoate + L-Glutamate (R05085, EC 2.6.1.52). Catalysed by phosphoserine aminotransferase: PFL1_05177.
  L-Tryptophan <=> Tryptamine. L-Tryptophan <=> Tryptamine + CO2 (R00685, EC 4.1.1.105, 4.1.1.28). Catalysed by aromatic-L-amino-acid/L-tryptophan decarboxylase: PFL1_01983.
  2-trans,6-trans-Farnesal <=> Farnesoic acid. 2-trans,6-trans-Farnesal + NAD+ + H2O <=> Farnesoic acid + NADH + H+ (R08146, EC 1.2.1.3). Catalysed by aldehyde dehydrogenase (NAD+): PFL1_03322, PFL1_04827, PFL1_05937.
  L-Threonine <=> 2-Oxobutanoate. L-Threonine <=> 2-Oxobutanoate + Ammonia (R00996, EC 4.3.1.19). Catalysed by threonine dehydratase: PFL1_03146; L-serine/L-threonine ammonia-lyase: PFL1_03576.
  L-Cystathionine <=> L-Cysteine. L-Cystathionine + H2O <=> L-Cysteine + Ammonia + 2-Oxobutanoate (R01001, EC 4.4.1.1). Catalysed by cystathionine gamma-lyase: PFL1_01032.
  L-Tyrosine <=> Tyramine. L-Tyrosine <=> Tyramine + CO2 (R00736, EC 4.1.1.28). Catalysed by aromatic-L-amino-acid/L-tryptophan decarboxylase: PFL1_01983.
  Ammonia <=> L-Glutamine. ATP + L-Glutamate + Ammonia <=> ADP + Orthophosphate + L-Glutamine (R00253, EC 6.3.1.2). Catalysed by glutamine synthetase: PFL1_00680, PFL1_02251.
  (2R)-3-Sulfolactate <=> 3-Sulfopyruvate. (2R)-3-Sulfolactate + NAD+ <=> 3-Sulfopyruvate + NADH + H+ (R07136, EC 1.1.1.37). Catalysed by malate dehydrogenase: PFL1_02729, PFL1_06301.
  Pantothenate <=> D-4'-Phosphopantothenate. ATP + Pantothenate <=> ADP + D-4'-Phosphopantothenate (R03018, EC 2.7.1.33). Catalysed by type II pantothenate kinase: PFL1_06621.
  D-4'-Phosphopantothenate <=> (R)-4'-Phosphopantothenoyl-L-cysteine. ATP + D-4'-Phosphopantothenate + L-Cysteine <=> AMP + Diphosphate + (R)-4'-Phosphopantothenoyl-L-cysteine (R04230, EC 6.3.2.51). Catalysed by phosphopantothenate---cysteine ligase (ATP): PFL1_04969.
  Dephospho-CoA <=> CoA. ATP + Dephospho-CoA <=> ADP + CoA (R00130, EC 2.7.1.24). Catalysed by dephospho-CoA kinase: PFL1_01643.
  (GlcNAc)2 (Man)5 (Asn)1 => (GlcNAc)2 (Man)9 (Asn)1. GDP-D-mannose + G10694 <=> GDP + G01813 (R08599, EC 2.4.1.232). Catalysed by alpha 1,6-mannosyltransferase: PFL1_01943.
  3-Aminopropanal <=> beta-Alanine. 3-Aminopropanal + NAD+ + H2O <=> beta-Alanine + NADH + H+ (R00904, EC 1.2.1.3). Catalysed by aldehyde dehydrogenase (NAD+): PFL1_03322, PFL1_04827, PFL1_05937; aldehyde dehydrogenase family 7 member A1: PFL1_05085.
  8-Amino-7-(carboxyamino)nonanoate <=> Dethiobiotin. 8-Amino-7-(carboxyamino)nonanoate + ATP <=> Dethiobiotin + ADP + Orthophosphate (R12934, EC 6.3.3.3). Catalysed by bifunctional dethiobiotin synthetase / spermidine---8-amino-7-oxononanoate transaminase: PFL1_01329.
  S-(Hercyn-2-yl)-L-cysteine S-oxide <=> Ergothioneine. S-(Hercyn-2-yl)-L-cysteine S-oxide + Reduced acceptor <=> Ergothioneine + Pyruvate + Ammonia + Acceptor (R11023, EC 4.4.1.36). Catalysed by hercynylcysteine S-oxide lyase: PFL1_05979.
  N-Acetyl-alpha-D-galactosamine 1-phosphate <=> UDP-N-acetyl-D-galactosamine. UTP + N-Acetyl-alpha-D-galactosamine 1-phosphate <=> Diphosphate + UDP-N-acetyl-D-galactosamine (R10183, EC 2.7.7.83). Catalysed by UDP-N-acetylglucosamine/UDP-N-acetylgalactosamine diphosphorylase: PFL1_01300.
  Lycopene <=> gamma-Carotene (R05341, EC 5.5.1.19). Catalysed by 15-cis-phytoene synthase / lycopene beta-cyclase: PFL1_03065.
  1D-myo-Inositol 3-phosphate <=> myo-Inositol. 1D-myo-Inositol 3-phosphate + H2O <=> myo-Inositol + Orthophosphate (R01187, EC 3.1.3.25). Catalysed by myo-inositol-1(or 4)-monophosphatase: PFL1_00210, PFL1_03928.
  N4-Acetylaminobutanal <=> 4-Acetamidobutanoate. N4-Acetylaminobutanal + NAD+ + H2O <=> 4-Acetamidobutanoate + NADH + H+ (R05050, EC 1.2.1.3). Catalysed by aldehyde dehydrogenase (NAD+): PFL1_03322, PFL1_04827, PFL1_05937; aldehyde dehydrogenase family 7 member A1: PFL1_05085.
  5-Hydroxy-L-tryptophan <=> Serotonin. 5-Hydroxy-L-tryptophan <=> Serotonin + CO2 (R02701, EC 4.1.1.28). Catalysed by aromatic-L-amino-acid/L-tryptophan decarboxylase: PFL1_01983.
  (S)-Malate <=> Pyruvate + CO2. (S)-Malate + NADP+ <=> Pyruvate + CO2 + NADPH + H+ (R00216, EC 1.1.1.40). Catalysed by malate dehydrogenase (oxaloacetate-decarboxylating)(NADP+): PFL1_06330.
  D-erythro-3-Methylmalate <=> 2-Oxobutanoate. 2-Oxobutanoate + CO2 + NADH + H+ <=> D-erythro-3-Methylmalate + NAD+ (R00994, EC 1.1.1.85). Catalysed by 3-isopropylmalate dehydrogenase: PFL1_04201.
  2,5-Dioxopentanoate <=> 2-Oxoglutarate. 2,5-Dioxopentanoate + NADP+ + H2O <=> 2-Oxoglutarate + NADPH + H+ (R00264, EC 1.2.1.3). Catalysed by aldehyde dehydrogenase (NAD+): PFL1_03322, PFL1_04827, PFL1_05937.
  5-(2-Hydroxyethyl)-4-methylthiazole <=> 4-Methyl-5-(2-phosphooxyethyl)thiazole. ATP + 5-(2-Hydroxyethyl)-4-methylthiazole <=> ADP + 4-Methyl-5-(2-phosphooxyethyl)thiazole (R04448, EC 2.7.1.50). Catalysed by thiamine-phosphate diphosphorylase / hydroxyethylthiazole kinase: PFL1_01880.
  4-Amino-5-hydroxymethyl-2-methylpyrimidine <=> 4-Amino-2-methyl-5-(phosphooxymethyl)pyrimidine. ATP + 4-Amino-5-hydroxymethyl-2-methylpyrimidine <=> ADP + 4-Amino-2-methyl-5-(phosphooxymethyl)pyrimidine (R03471, EC 2.7.1.49). Catalysed by hydroxymethylpyrimidine/phosphomethylpyrimidine kinase / thiaminase: PFL1_02445.
  4-Amino-5-hydroxymethyl-2-methylpyrimidine diphosphate + 4-Methyl-5-(2-phosphooxyethyl)thiazole <=> Thiamin monophosphate. 4-Amino-5-hydroxymethyl-2-methylpyrimidine diphosphate + 4-Methyl-5-(2-phosphooxyethyl)thiazole <=> Diphosphate + Thiamin monophosphate (R03223, EC 2.5.1.3). Catalysed by thiamine-phosphate diphosphorylase / hydroxyethylthiazole kinase: PFL1_01880.
  gamma-Carotene <=> beta-Carotene (R03824, EC 5.5.1.19). Catalysed by 15-cis-phytoene synthase / lycopene beta-cyclase: PFL1_03065.
  Phenylpyruvate <=> L-Phenylalanine. L-Phenylalanine + 2-Oxoglutarate <=> Phenylpyruvate + L-Glutamate (R00694, EC 2.6.1.1, 2.6.1.9). Catalysed by histidinol-phosphate aminotransferase: PFL1_05759; aspartate aminotransferase, cytoplasmic: PFL1_01419, PFL1_03508; aspartate aminotransferase, mitochondrial: PFL1_03411.
  S-Adenosyl-L-methionine <=> 1-Aminocyclopropane-1-carboxylate. S-Adenosyl-L-methionine <=> 1-Aminocyclopropane-1-carboxylate + 5'-Methylthioadenosine (R00179, EC 4.4.1.14). Catalysed by 1-aminocyclopropane-1-carboxylate synthase 1/2/6: PFL1_01684.
  Pectate <=> Digalacturonate. Pectate + H2O <=> Digalacturonate + Pectate (R02360, EC 3.2.1.15). Catalysed by polygalacturonase: PFL1_00691, PFL1_03318, PFL1_03655.
  Choline phosphate <=> CDP-choline. CTP + Choline phosphate <=> Diphosphate + CDP-choline (R01890, EC 2.7.7.15). Catalysed by choline-phosphate cytidylyltransferase: PFL1_00286.
  CDP-ethanolamine <=> Phosphatidylethanolamine. CDP-ethanolamine + 1,2-Diacyl-sn-glycerol <=> CMP + Phosphatidylethanolamine (R02057, EC 2.7.8.1). Catalysed by ethanolaminephosphotransferase: PFL1_00913.
  L-Glutamate 5-semialdehyde <=> L-Glutamate. L-Glutamate 5-semialdehyde + NADP+ + H2O <=> L-Glutamate + NADPH + H+ (R13148, EC 1.2.1.88). Catalysed by 1-pyrroline-5-carboxylate dehydrogenase: PFL1_04271.
  myo-Inositol <=> D-Glucuronate. myo-Inositol + Oxygen <=> D-Glucuronate + H2O (R01184, EC 1.13.99.1). Catalysed by inositol oxygenase: PFL1_00147.
  O-Acetyl-L-serine + Hydrogen sulfide <=> L-Cysteine. O-Acetyl-L-serine + Hydrogen sulfide <=> L-Cysteine + Acetate (R00897, EC 2.5.1.47). Catalysed by cysteine synthase: PFL1_03002, PFL1_04413; O-acetylhomoserine/O-acetylserine sulfhydrylase: PFL1_05221.
  N-Acylsphingosine <=> Glucosylceramide. UDP-glucose + N-Acylsphingosine <=> UDP + Glucosylceramide (R01497, EC 2.4.1.80). Catalysed by ceramide glucosyltransferase: PFL1_03786.
  Betaine aldehyde <=> Betaine. Betaine aldehyde + NAD+ + H2O <=> Betaine + NADH + 2 H+ (R02565, EC 1.2.1.8). Catalysed by aldehyde dehydrogenase family 7 member A1: PFL1_05085.
  Betaine aldehyde <=> Betaine. Betaine aldehyde + NADP+ + H2O <=> Betaine + NADPH + 2 H+ (R02566, EC 1.2.1.8). Catalysed by aldehyde dehydrogenase family 7 member A1: PFL1_05085.
  Hexadecanoic acid <=> Palmitoyl-CoA. ATP + Hexadecanoic acid + CoA <=> AMP + Palmitoyl-CoA + Diphosphate (R01280, EC 6.2.1.3). Catalysed by long-chain-fatty-acid---CoA ligase: PFL1_01169, PFL1_05209.
  Ubiquinone + NADH + H+ => Ubiquinol + NAD+. Ubiquinone + NADH + H+ + 4 H+ <=> Ubiquinol + NAD+ + 4 H+ (R11945, EC 7.1.1.2). Catalysed by NADH dehydrogenase (ubiquinone) Fe-S protein 1: PFL1_04392; NADH dehydrogenase (ubiquinone) Fe-S protein 2: PFL1_02781; NADH dehydrogenase (ubiquinone) Fe-S protein 3: PFL1_03529; NADH dehydrogenase (ubiquinone) Fe-S protein 7: PFL1_02472; NADH dehydrogenase (ubiquinone) Fe-S protein 8: PFL1_00576; NADH dehydrogenase (ubiquinone) flavoprotein 1: PFL1_03347; NADH dehydrogenase (ubiquinone) flavoprotein 2: PFL1_00575.
  Ubiquinone + Succinate <=> Ubiquinol + Fumarate (R13223, EC 1.3.5.1). Catalysed by succinate dehydrogenase (ubiquinone) flavoprotein subunit: PFL1_04040; succinate dehydrogenase (ubiquinone) iron-sulfur subunit: PFL1_02798.
  D-Ribose 5-phosphate <=> 5-Phospho-alpha-D-ribose 1-diphosphate. ATP + D-Ribose 5-phosphate <=> AMP + 5-Phospho-alpha-D-ribose 1-diphosphate (R01049, EC 2.7.6.1). Catalysed by ribose-phosphate pyrophosphokinase: PFL1_02040, PFL1_05476.
  (Glc)3 (GlcNAc)2 (Man)9 (PP-Dol)1 + Protein asparagine <=> Dolichyl diphosphate + (Glc)3 (GlcNAc)2 (Man)9 (Asn)1. Protein asparagine + G00008 <=> Dolichyl diphosphate + G00009 (R05976, EC 2.4.99.18). Catalysed by dolichyl-diphosphooligosaccharide---protein glycosyltransferase: PFL1_05414; dolichyl-diphosphooligosaccharide---protein glycosyltransferase subunit 1 (ribophorin I): PFL1_04665; dolichyl-diphosphooligosaccharide---protein glycosyltransferase subunit 2 (ribophorin II): PFL1_06521; dolichyl-diphosphooligosaccharide---protein glycosyltransferase subunit DAD1/OST2: PFL1_04778; dolichyl-diphosphooligosaccharide---protein glycosyltransferase subunit 3/6: PFL1_06069; dolichyl-diphosphooligosaccharide---protein glycosyltransferase subunit DDOST/WBP1: PFL1_01628.
  ADP + Orthophosphate <=> ATP + H2O. ATP + H2O <=> ADP + Orthophosphate (R00086, EC 3.6.1.5). Catalysed by Golgi apyrase: PFL1_01049.
  D-Ribose 5-phosphate + D-Glyceraldehyde 3-phosphate + L-Glutamine <=> Pyridoxal phosphate. D-Ribose 5-phosphate + D-Glyceraldehyde 3-phosphate + L-Glutamine <=> Pyridoxal phosphate + L-Glutamate + 3 H2O + Orthophosphate (R10089, EC 4.3.3.6). Catalysed by pyridoxal 5'-phosphate synthase pdxS subunit: PFL1_04097; pyridoxal 5'-phosphate synthase pdxT subunit: PFL1_06655.
  3-Dehydroshikimate <=> 3,4-Dihydroxybenzoate. 3-Dehydroshikimate <=> 3,4-Dihydroxybenzoate + H2O (R01627, EC 4.2.1.118). Catalysed by 3-dehydroshikimate dehydratase: PFL1_00203, PFL1_00212.
  Anhydromevalonyl-CoA + N5-Hydroxy-L-ornithine <=> N5-Anhydromevalonyl-N5-hydroxy-L-ornithine. N5-Hydroxy-L-ornithine + Anhydromevalonyl-CoA <=> N5-Anhydromevalonyl-N5-hydroxy-L-ornithine + CoA (R13753, EC 2.3.1.-). Catalysed by N5-hydroxy-L-ornithine N5-transacylase: PFL1_00176.
  N5-Acetyl-N5-hydroxy-L-ornithine <=> Ferricrocin. 3 N5-Acetyl-N5-hydroxy-L-ornithine + 2 Glycine + L-Serine <=> Ferricrocin (R13750). Catalysed by ferricrocin synthase: PFL1_03176.
  3-Oxostearoyl-[acp] <=> (3R)-3-Hydroxyoctadecanoyl-[acyl-carrier protein]. 3-Oxostearoyl-[acp] + NADPH + H+ <=> (3R)-3-Hydroxyoctadecanoyl-[acyl-carrier protein] + NADP+ (R07763, EC 1.1.1.100). Catalysed by 3-oxoacyl-[acyl-carrier protein] reductase: PFL1_03688.
  Octanoic acid <=> [Lipoyl-carrier protein E2]-N6-octanoyl-L-lysine. ATP + Octanoic acid + Lipoyl-carrier protein E2 <=> [Lipoyl-carrier protein E2]-N6-octanoyl-L-lysine + AMP + Diphosphate (R12429, EC 6.3.1.20). Catalysed by lipoate---protein ligase: PFL1_01232.
  Hexadecanoic acid <=> Palmitoyl-CoA. Palmitoyl-CoA + H2O <=> CoA + Hexadecanoic acid (R01274, EC 3.1.2.22). Catalysed by palmitoyl-protein thioesterase: PFL1_01783.
  Retinol <=> Retinal. Retinol + NAD+ <=> Retinal + NADH + H+ (R02124, EC 1.1.1.1). Catalysed by S-(hydroxymethyl)glutathione dehydrogenase / alcohol dehydrogenase: PFL1_06741; alcohol dehydrogenase, propanol-preferring: PFL1_03900, PFL1_06404.
  CoA <=> Acyl-carrier protein. CoA + Apo-[acyl-carrier protein] <=> Adenosine 3',5'-bisphosphate + Acyl-carrier protein (R01625, EC 2.7.8.7). Catalysed by holo-[acyl-carrier protein] synthase: PFL1_02610.
  Acetoacetyl-CoA <=> Acetoacetate. Succinyl-CoA + Acetoacetate <=> Succinate + Acetoacetyl-CoA (R00410, EC 2.8.3.5). Catalysed by 3-oxoacid CoA-transferase: PFL1_03846.
  Acetoacetyl-CoA <=> Acetoacetate. ATP + Acetoacetate + CoA <=> AMP + Diphosphate + Acetoacetyl-CoA (R01357, EC 6.2.1.16). Catalysed by acetoacetyl-CoA synthetase: PFL1_00384, PFL1_03082.
  Acetoacetyl-CoA <=> (S)-3-Hydroxybutanoyl-CoA. (S)-3-Hydroxybutanoyl-CoA + NADP+ <=> Acetoacetyl-CoA + NADPH + H+ (R01976, EC 1.1.1.157). Catalysed by 3-hydroxybutyryl-CoA dehydrogenase: PFL1_06344.
  Episterol <=> 5,7,24(28)-Ergostatrienol. Episterol + 2 Ferrocytochrome b5 + Oxygen + 2 H+ <=> 5,7,24(28)-Ergostatrienol + 2 Ferricytochrome b5 + 2 H2O (R07505). Catalysed by Delta7-sterol 5-desaturase: PFL1_02493.
  Carnosine <=> beta-Alanyl-N(pi)-methyl-L-histidine. S-Adenosyl-L-methionine + Carnosine <=> S-Adenosyl-L-homocysteine + beta-Alanyl-N(pi)-methyl-L-histidine (R02144, EC 2.1.1.22). Catalysed by carnosine N-methyltransferase: PFL1_02940.
  3-Oxopropanoate <=> beta-Alanine. beta-Alanine + 2-Oxoglutarate <=> 3-Oxopropanoate + L-Glutamate (R00908, EC 2.6.1.19). Catalysed by 4-aminobutyrate aminotransferase: PFL1_00916; 4-aminobutyrate aminotransferase / (S)-3-amino-2-methylpropionate transaminase: PFL1_02399.
  Propanoyl-CoA <=> 2-Methylacetoacetyl-CoA. Propanoyl-CoA + Acetyl-CoA <=> CoA + 2-Methylacetoacetyl-CoA (R00927, EC 2.3.1.16). Catalysed by acetyl-CoA acyltransferase 2: PFL1_05545; acetyl-CoA acyltransferase 1: PFL1_02342, PFL1_03840, PFL1_03866.
  Propanoyl-CoA <=> Enzyme N6-(S-propyldihydrolipoyl)lysine. Propanoyl-CoA + Enzyme N6-(dihydrolipoyl)lysine <=> CoA + Enzyme N6-(S-propyldihydrolipoyl)lysine (R10998, EC 2.3.1.168). Catalysed by 2-oxoisovalerate dehydrogenase E2 component (dihydrolipoyl transacylase): PFL1_05506.
  L-Glutamate <=> L-Glutamine. L-Glutamine + H2O <=> L-Glutamate + Ammonia (R00256, EC 6.3.5.5). Catalysed by carbamoyl-phosphate synthase large subunit: PFL1_06642; carbamoyl-phosphate synthase small subunit: PFL1_03218; carbamoyl-phosphate synthase / aspartate carbamoyltransferase: PFL1_02607.
  2-Oxoglutaramate <=> 2-Oxoglutarate. 2-Oxoglutaramate + H2O <=> 2-Oxoglutarate + Ammonia (R00269, EC 3.5.1.3). Catalysed by omega-amidase: PFL1_01731.
  2-Oxoglutarate <=> L-Glutamate. 2 L-Glutamate + NAD+ <=> L-Glutamine + 2-Oxoglutarate + NADH + H+ (R00093, EC 1.4.1.14). Catalysed by glutamate synthase (NADH): PFL1_06431.
  L-Glutamate <=> (S)-1-Pyrroline-5-carboxylate. (S)-1-Pyrroline-5-carboxylate + NAD+ + 2 H2O <=> L-Glutamate + NADH + H+ (R00707, EC 1.2.1.88). Catalysed by 1-pyrroline-5-carboxylate dehydrogenase: PFL1_04271.
  2-Oxoglutarate <=> L-Glutamate. L-Glutamate + NAD+ + H2O <=> 2-Oxoglutarate + Ammonia + NADH + H+ (R00243, EC 1.4.1.2). Catalysed by glutamate dehydrogenase: PFL1_06253.
  Glycine + 2-Oxoglutarate <=> Glyoxylate + L-Glutamate. Glycine + H2O + Oxygen <=> Glyoxylate + Ammonia + Hydrogen peroxide (R00366, EC 1.4.3.3). Catalysed by D-amino-acid oxidase: PFL1_01912, PFL1_02372.
  Glyoxylate <=> Glycolate. Glycolate + NADP+ <=> Glyoxylate + NADPH + H+ (R00465, EC 1.1.1.79). Catalysed by glyoxylate/hydroxypyruvate reductase: PFL1_00796.
  (4R)-4-Hydroxy-2-oxoglutarate <=> L-erythro-4-Hydroxyglutamate. L-erythro-4-Hydroxyglutamate + 2-Oxoglutarate <=> (4R)-4-Hydroxy-2-oxoglutarate + L-Glutamate (R05052, EC 2.6.1.1). Catalysed by aspartate aminotransferase, cytoplasmic: PFL1_01419, PFL1_03508; aspartate aminotransferase, mitochondrial: PFL1_03411.
  L-erythro-4-Hydroxyglutamate <=> L-1-Pyrroline-3-hydroxy-5-carboxylate. L-1-Pyrroline-3-hydroxy-5-carboxylate + NAD+ + 2 H2O <=> L-erythro-4-Hydroxyglutamate + NADH + H+ (R04444, EC 1.2.1.88). Catalysed by 1-pyrroline-5-carboxylate dehydrogenase: PFL1_04271.
  L-erythro-4-Hydroxyglutamate <=> L-1-Pyrroline-3-hydroxy-5-carboxylate. L-1-Pyrroline-3-hydroxy-5-carboxylate + NADP+ + 2 H2O <=> L-erythro-4-Hydroxyglutamate + NADPH + H+ (R04445, EC 1.2.1.88). Catalysed by 1-pyrroline-5-carboxylate dehydrogenase: PFL1_04271.
  L-erythro-4-Hydroxyglutamate <=> L-4-Hydroxyglutamate semialdehyde. L-erythro-4-Hydroxyglutamate + NADH + H+ <=> L-4-Hydroxyglutamate semialdehyde + NAD+ + H2O (R05051, EC 1.2.1.88). Catalysed by 1-pyrroline-5-carboxylate dehydrogenase: PFL1_04271.
  L-Serine + Glyoxylate <=> Glycine + Hydroxypyruvate. L-Serine + Pyruvate <=> Hydroxypyruvate + L-Alanine (R00585, EC 2.6.1.51). Catalysed by alanine-glyoxylate transaminase / serine-glyoxylate transaminase / serine-pyruvate transaminase: PFL1_01917.
  Pyridoxine <=> Pyridoxine phosphate. ATP + Pyridoxine <=> ADP + Pyridoxine phosphate (R01909, EC 2.7.1.35). Catalysed by pyridoxine kinase: PFL1_01381.
  Pyridoxine <=> Pyridoxine phosphate. Pyridoxine + Orthophosphate <=> Pyridoxine phosphate + H2O (R01911, EC 3.1.3.74). Catalysed by pyridoxal phosphate phosphatase PHOSPHO2: PFL1_03081.
  Glycine <=> L-Threonine. L-Threonine <=> Glycine + Acetaldehyde (R00751, EC 4.1.2.48). Catalysed by threonine aldolase: PFL1_04386.
  Pyruvate <=> (S)-Lactate. (S)-Lactate + 2 Ferricytochrome c <=> Pyruvate + 2 Ferrocytochrome c + 2 H+ (R00196, EC 1.1.2.3). Catalysed by L-lactate dehydrogenase (cytochrome): PFL1_00171, PFL1_04432.
  (S)-Lactate <=> Acetate. (S)-Lactate + Oxygen <=> Acetate + CO2 + H2O (R00319, EC 1.13.12.4). Catalysed by lactate 2-monooxygenase: PFL1_03774.
  Acetate <=> Acetyl adenylate. ATP + Acetate <=> Diphosphate + Acetyl adenylate (R00316, EC 6.2.1.1). Catalysed by acetyl-CoA synthetase: PFL1_02905.
  Acetyl adenylate <=> Acetyl-CoA. Acetyl adenylate + CoA <=> AMP + Acetyl-CoA (R00236, EC 6.2.1.1). Catalysed by acetyl-CoA synthetase: PFL1_02905.
  Acetaldehyde <=> Acetate. Acetaldehyde + NAD+ + H2O <=> Acetate + NADH + H+ (R00710, EC 1.2.1.3). Catalysed by aldehyde dehydrogenase (NAD+): PFL1_03322, PFL1_04827, PFL1_05937; aldehyde dehydrogenase family 7 member A1: PFL1_05085.
  Pyruvate <=> (R)-Lactate. (R)-Lactate + 2 Ferricytochrome c <=> Pyruvate + 2 Ferrocytochrome c + 2 H+ (R00197, EC 1.1.2.4). Catalysed by D-lactate dehydrogenase (cytochrome): PFL1_00939.
  Pyruvate <=> Acetyl-CoA. Pyruvate + CoA + NAD+ <=> Acetyl-CoA + CO2 + NADH + H+ (R00209, EC 1.2.1.104). Catalysed by pyruvate dehydrogenase E1 component subunit alpha: PFL1_06451; pyruvate dehydrogenase E1 component subunit beta: PFL1_01918; dihydrolipoyl dehydrogenase: PFL1_01705; pyruvate dehydrogenase E2 component (dihydrolipoyllysine-residue acetyltransferase): PFL1_03410.
  Pyruvate <=> L-Cysteine. L-Cysteine + H2O <=> Hydrogen sulfide + Pyruvate + Ammonia (R00782, EC 4.4.1.1). Catalysed by cystathionine gamma-lyase: PFL1_01032.
  L-Cystine <=> Thiocysteine. L-Cystine + H2O <=> Pyruvate + Ammonia + Thiocysteine (R02408, EC 4.4.1.1). Catalysed by cystathionine gamma-lyase: PFL1_01032.
  L-Cysteate <=> 3-Sulfopyruvate. L-Cysteate + 2-Oxoglutarate <=> 3-Sulfopyruvate + L-Glutamate (R02433, EC 2.6.1.1). Catalysed by aspartate aminotransferase, cytoplasmic: PFL1_01419, PFL1_03508; aspartate aminotransferase, mitochondrial: PFL1_03411.
  Pyruvate <=> Mercaptopyruvate. Mercaptopyruvate + Thioredoxin <=> Hydrogen sulfide + Pyruvate + Thioredoxin disulfide (R03105, EC 2.8.1.2). Catalysed by thiosulfate/3-mercaptopyruvate sulfurtransferase: PFL1_00196.
  3-Sulfinylpyruvate <=> 3-Sulfino-L-alanine. 3-Sulfino-L-alanine + 2-Oxoglutarate <=> 3-Sulfinylpyruvate + L-Glutamate (R02619, EC 2.6.1.1). Catalysed by aspartate aminotransferase, cytoplasmic: PFL1_01419, PFL1_03508; aspartate aminotransferase, mitochondrial: PFL1_03411.
  L-Cysteine + [Enzyme]-cysteine <=> [Enzyme]-S-sulfanylcysteine. [Enzyme]-cysteine + L-Cysteine <=> [Enzyme]-S-sulfanylcysteine + L-Alanine (R07460, EC 2.8.1.7). Catalysed by cysteine desulfurase: PFL1_04654.
  3-Sulfino-L-alanine <=> Hypotaurine. 3-Sulfino-L-alanine <=> Hypotaurine + CO2 (R02466, EC 4.1.1.15). Catalysed by glutamate decarboxylase: PFL1_02083, PFL1_06520.
  Taurine <=> L-Cysteate. L-Cysteate <=> Taurine + CO2 (R01682, EC 4.1.1.15). Catalysed by glutamate decarboxylase: PFL1_02083, PFL1_06520.
  Pyruvate <=> (R)-Lactate. Pyruvate + (R)-2-Hydroxyglutarate <=> (R)-Lactate + 2-Oxoglutarate (R11593, EC 1.1.99.40). Catalysed by (R)-2-hydroxyglutarate---pyruvate transhydrogenase: PFL1_04079.
  Mercaptopyruvate <=> L-Cysteine. L-Cysteine + 2-Oxoglutarate <=> Mercaptopyruvate + Glutamate (R00896, EC 2.6.1.1). Catalysed by aspartate aminotransferase, cytoplasmic: PFL1_01419, PFL1_03508; aspartate aminotransferase, mitochondrial: PFL1_03411.
  Phosphoenolpyruvate <=> Pyruvate. Nucleoside triphosphate + Pyruvate <=> NDP + Phosphoenolpyruvate (R02320, EC 2.7.1.40). Catalysed by pyruvate kinase: PFL1_00233.
  Glyoxylate <=> Glycolate. Glycolate + NAD+ <=> Glyoxylate + NADH + H+ (R00717, EC 1.1.1.26). Catalysed by glyoxylate reductase: PFL1_02427, PFL1_04015.
  2-Oxoglutarate <=> Succinyl-CoA. 2-Oxoglutarate + CoA + NAD+ <=> Succinyl-CoA + CO2 + NADH + H+ (R08549, EC 1.2.1.105). Catalysed by 2-oxoglutarate dehydrogenase E1 component: PFL1_05771; dihydrolipoyl dehydrogenase: PFL1_01705; 2-oxoglutarate dehydrogenase E2 component (dihydrolipoamide succinyltransferase): PFL1_05902.
  trans,trans-Farnesyl diphosphate <=> Squalene. 2 trans,trans-Farnesyl diphosphate + NADPH + H+ <=> Squalene + 2 Diphosphate + NADP+ (R06223, EC 2.5.1.21). Catalysed by farnesyl-diphosphate farnesyltransferase: PFL1_05706.
